Gut microbiome atlas model msp_0896: Glycerophospholipid metabolism
Organism: Candidatus Methanomassiliicoccus intestinalis (metagenomic species pangenome msp_0896)
13 reactions.
The model file names no subsystems; reactions are grouped by the subsystem or pathway that their identifiers have in BiGG, VMH, KEGG or MetaCyc, so a group may be only a fragment of its pathway.

- H2O + Glycerophosphocholine → Glycerol-3-phosphate + Choline in the cytosol. sn-Glycero-3-phosphocholine glycerophosphohydrolase (EC 3.1.4.2, 3.1.4.46), no gene assigned.
- FAD + Glycerol-3-phosphate ⇌ Glycerone-phosphate + FADH2 in the cytosol. sn-Glycerol-3-phosphate:(acceptor) 2-oxidoreductase (EC 1.1.99.5), no gene assigned.
- NADPH + H+ + Glycerone-phosphate → NADP + Glycerol-3-phosphate in the cytosol. sn-Glycerol-3-phosphate:NADP+ 2-oxidoreductase (EC 1.1.1.261, 1.1.1.94), no gene assigned.
- Glycerol-3-phosphate + CDP-diacylglycerol → CMP + Phosphatidylglycerophosphate in the cytosol. CDPdiacylglycerol:sn-glycerol-3-phosphate 3-phosphatidyltransferase (EC 2.7.8.5), no gene assigned.
- Glycerol-3-phosphate + Geranylgeranyl diphosphate ⇌ PPi + sn-3-O-(Geranylgeranyl)glycerol 1-phosphate in the cytosol. Geranylgeranyl diphosphate:sn-glyceryl phosphate (EC 2.5.1.41), no gene assigned.
- Geranylgeranyl diphosphate + sn-3-O-(Geranylgeranyl)glycerol 1-phosphate ⇌ PPi + 2,3-Bis-O-(geranylgeranyl)glycerol 1-phosphate in the cytosol. Geranylgeranyl diphosphate:sn-3-O-(geranylgeranyl)glycerol (EC 2.5.1.42), no gene assigned.
- CTP + 2,3-Bis-O-(geranylgeranyl)glycerol 1-phosphate ⇌ PPi + CDP-2,3-bis-O-(geranylgeranyl)-sn-glycerol in the cytosol. CTP:2,3-bis-O-(geranylgeranyl)-sn-glycerol-1-phosphatecytidylyltransferase (EC 2.7.7.67), no gene assigned.
- H2O + Glycerophosphoethanolamine → Glycerol-3-phosphate + Aminoethanol in the cytosol. sn-Glycero-3-phosphoethanolamine glycerophosphohydrolase (EC 3.1.4.2, 3.1.4.46), no gene assigned.
- CDP-diacylglycerol + Phosphatidylglycerol → CMP + Cardiolipin in the cytosol. rxn06081 (EC 2.7.8.-), no gene assigned.
- 2 Phosphatidylglycerol ⇌ Glycerol + Cardiolipin in the cytosol. cardiolipin synthase (EC 2.7.8.-), no gene assigned.
- S-Adenosyl-homocysteine + H+ + Lecithin → S-Adenosyl-L-methionine + Phosphatidyl-N-dimethylethanolamine in the cytosol. S-Adenosyl-L-methionine:phosphatidyl-N-methylethanolamine (EC 2.1.1.71), no gene assigned.
- S-Adenosyl-L-methionine + Phosphatidylethanolamine → S-Adenosyl-homocysteine + H+ + Phosphatidyl-N-methylethanolamine in the cytosol. S-Adenosyl-L-methionine:phosphatidylethanolamine N-methyltransferase (EC 2.1.1.17), no gene assigned.
- S-Adenosyl-L-methionine + Phosphatidyl-N-methylethanolamine ⇌ S-Adenosyl-homocysteine + Phosphatidyl-N-dimethylethanolamine in the cytosol. S-Adenosyl-L-methionine:phosphatidyl-N-methylethanolamine (EC 2.1.1.71), no gene assigned.